Gut microbiome atlas model msp_0050: D-Glutamine and D-glutamate metabolism
Organism: Anaerobutyricum hallii (metagenomic species pangenome msp_0050)
4 reactions.
The model file names no subsystems; reactions are grouped by the subsystem or pathway that their identifiers have in BiGG, VMH, KEGG or MetaCyc, so a group may be only a fragment of its pathway.

1. L-Glutamate racemase (rxn00193), EC 5.1.1.3
   L-Glutamate <=> D-Glutamate  (cytosol)

2. UDP-N-acetylmuramoyl-L-alanine:D-glutamate ligase(ADP-forming) (rxn02008), EC 6.3.2.9
   ATP + D-Glutamate + UDP-N-acetylmuramoyl-L-alanine => ADP + Phosphate + H+ + UDP-N-acetylmuramoyl-L-alanyl-D-glutamate  (cytosol)

3. D-Glutamine amidohydrolase (rxn01153), EC 3.5.1.2, 3.5.1.35, 3.5.1.38
   H2O + D-Glutamine => NH3 + D-Glutamate  (cytosol)

4. UDP-N-acetylmuramate:L-alanine ligase (ADP-forming) (rxn02286), EC 6.3.2.8
   ATP + L-Alanine + UDP-MurNAc => ADP + Phosphate + H+ + UDP-N-acetylmuramoyl-L-alanine  (cytosol)